L_rhamnosus_GG (RLChang-Lab/iGR413-LGG): Terpenoid backbone biosynthesis
Organism: an organism or community that the file does not name
13 reactions and 11 genes.

reaction | equation | compartment | EC | gene rule | PMID
KAT1: 3-ketoacyl-CoA thiolase | 2 Acetyl-CoA <-> CoA + Acetoacetyl-CoA | cytoplasm | 2.3.1.9 | LGG_01839 | -
HMGCOAS: Hydroxymethylglutaryl CoA synthase | Acetyl-CoA + Acetoacetyl-CoA + H2O <-> CoA + Hydroxymethylglutaryl CoA + H+ | cytoplasm | 2.3.3.10 | LGG_01837 | -
R02081: (R)-Mevalonate + CoA + 2 NAD+ <=> (S)-3-Hydroxy-3-methylglutaryl-CoA + 2 NADH + 2 H+ | 2 NAD+ + CoA + R Mevalonate <-> 2 NADH + 2 H+ + Hydroxymethylglutaryl CoA | cytoplasm | 1.1.1.88 | LGG_01838 | -
CMK: 4-(cytidine 5'-diphospho)-2-C-methyl-D-erythritol kinase | 4-(cytidine 5-diphospho)-2-C-methyl-D-erythritol + ATP <-> 2-phospho-4-(cytidine 5-diphospho)-2-C-methyl-D-erythritol + H+ + ADP | cytoplasm | 2.7.1.148 | - | -
MEVK1: Mevalonate kinase atp | R Mevalonate + ATP -> R 5 Phosphomevalonate + H+ + ADP | cytoplasm | 2.7.1.36 | - | -
PMEVKx: Phosphomevalonate kinase | R 5 Phosphomevalonate + ATP -> ADP + R 5 Diphosphomevalonate | cytoplasm | 2.7.4.2 | LGG_01061 | -
DPMVDx: Diphosphomevalonate decarboxylase | R 5 Diphosphomevalonate + ATP -> CO2 + Isopentenyl diphosphate + ADP + Phosphate | cytoplasm | 4.1.1.33 | LGG_01499 | -
DMATT: Dimethylallyltranstransferase | Isopentenyl diphosphate + Dimethylallyl diphosphate -> Diphosphate + Geranyl diphosphate | cytoplasm | 2.5.1.1 | LGG_01680 | -
GRTTx: Geranyltranstransferase | Isopentenyl diphosphate + Geranyl diphosphate -> Farnesyl diphosphate + Diphosphate | cytoplasm | 2.5.1.10 | LGG_01680 | -
R09247: trans,trans-Farnesyl diphosphate + 4 Isopentenyl diphosphate => all-trans-Heptaprenyl diphosphate + 4 Diphosphate | Farnesyl diphosphate + 4 Isopentenyl diphosphate -> All-trans-Heptaprenyl diphosphate + 4 Diphosphate | cytoplasm | 2.5.1.30 | LGG_02311 or LGG_02182 or LGG_02310 | -
UDCPDPS: Undecaprenyl diphosphate synthase | Farnesyl diphosphate + 8 Isopentenyl diphosphate -> 8 Diphosphate + Undecaprenyl diphosphate | cytoplasm | 2.5.1.31 | LGG_01621 | -
GGPS_1: Geranylgeranyl diphosphate synthase | Farnesyl diphosphate + Isopentenyl diphosphate -> Diphosphate + Geranylgeranyl diphosphate | cytoplasm | 2.5.1.29 | LGG_01680 | -
IPDDIx: Isopentenyl-diphosphate D-isomerase | Isopentenyl diphosphate <-> Dimethylallyl diphosphate | cytoplasm | 5.3.3.2 | LGG_01500 | -